Path2Models BMID000000142341: Penicillin and cephalosporin biosynthesis
Organism: Escherichia coli OR:K5:H- (strain ABU 83972)
1 reaction and 1 gene.
The model assigns no subsystems; reactions are grouped by the KEGG pathway of their KEGG reaction, so a group may be only a fragment of its pathway. Arrows are two-way because the pipeline did not curate directions.

reaction | equation | compartment | EC | gene rule | PMID
Penicillin hydrolase | H2O + penicillin <=> penicilloic acid | intracellular | 3.5.2.6 | ECABU_c47090 | -